# Glycerophospholipid metabolism - Prochlorococcus marinus MIT 9211
KEGG pathway pmj00564
Organism: Prochlorococcus marinus MIT 9211 (Prokaryotes > Bacteria > Cyanobacteriota > Prochlorococcus)
The steps and any description are KEGG's general ones. This genome's genes are matched to them by orthology.
Class: Metabolism > Lipid metabolism

## Reactions
  Phosphatidate => CDP-diacylglycerol. CTP + Phosphatidate <=> Diphosphate + CDP-diacylglycerol (R01799, EC 2.7.7.41). Catalysed by phosphatidate cytidylyltransferase: cdsA (P9211_11011).
  1,2-Diacyl-sn-glycerol => Phosphatidate. ATP + 1,2-Diacyl-sn-glycerol <=> ADP + Phosphatidate (R02240, EC 2.7.1.107). Catalysed by diacylglycerol kinase (ATP): dgkA (P9211_02011).
  1-Acyl-sn-glycerol 3-phosphate => Phosphatidate. Phosphatidate + CoA <=> 1-Acyl-sn-glycerol 3-phosphate + Acyl-CoA (R02241, EC 2.3.1.51). Catalysed by 1-acyl-sn-glycerol-3-phosphate acyltransferase: P9211_01521.
  2,3-Bis-(O-geranylgeranyl)-sn-glycerol 1-phosphate => 2,3-Bis-(O-phytanyl)-sn-glycerol 1-phosphate. 2,3-Bis-(O-phytanyl)-sn-glycerol 1-phosphate + 8 NAD+ <=> 2,3-Bis-(O-geranylgeranyl)-sn-glycerol 1-phosphate + 8 NADH + 8 H+ (R10325, EC 1.3.1.101). Catalysed by digeranylgeranylglycerophospholipid reductase: P9211_08531.
  2,3-Bis-(O-geranylgeranyl)-sn-glycerol 1-phosphate => 2,3-Bis-(O-phytanyl)-sn-glycerol 1-phosphate. 2,3-Bis-(O-phytanyl)-sn-glycerol 1-phosphate + 8 NADP+ <=> 2,3-Bis-(O-geranylgeranyl)-sn-glycerol 1-phosphate + 8 NADPH + 8 H+ (R10326, EC 1.3.1.101). Catalysed by digeranylgeranylglycerophospholipid reductase: P9211_08531.
  2,3-Bis-(O-geranylgeranyl)-sn-glycerol 1-phosphate => 2,3-Bis-(O-phytanyl)-sn-glycerol 1-phosphate. 2,3-Bis-(O-phytanyl)-sn-glycerol 1-phosphate + Acceptor <=> 2,3-Bis-(O-geranylgeranyl)-sn-glycerol 1-phosphate + Reduced acceptor (R10331, EC 1.3.7.11). Catalysed by digeranylgeranylglycerophospholipid reductase: P9211_08531.
  sn-Glycerol 3-phosphate => 1-Acyl-sn-glycerol 3-phosphate. Acyl phosphate + sn-Glycerol 3-phosphate <=> 1-Acyl-sn-glycerol 3-phosphate + Orthophosphate (R12241, EC 2.3.1.275). Catalysed by acyl phosphate:glycerol-3-phosphate acyltransferase: P9211_13811.
  CDP-diacylglycerol + Phosphatidylglycerol => Cardiolipin. Phosphatidylglycerol + CDP-diacylglycerol <=> Cardiolipin + CMP (R02030, EC 2.7.8.41). Catalysed by cardiolipin synthase (CMP-forming): pgsA (P9211_09631).
